TBhypo2152Balanced (celawson87/reverseEcology): Auxin biosynthesis|Tryptophan synthesis
Organism: an organism or community that the file does not name
4 reactions and 3 genes.

reaction | equation | compartment | EC | gene rule | PMID
(1S,2R)-1-C-(indol-3-yl)glycerol 3-phosphate | Indoleglycerol phosphate ⇌ Glyceraldehyde3-phosphate + indol | cytoplasm | 4.1.2.8, 4.2.1.20 | kb|g.234891.CDS.138 and kb|g.234891.CDS.137 | -
L-Serine hydro-lyase (adding indoleglycerol-phosphate) | indol + L-Serine → H2O + L-Tryptophan | cytoplasm | 4.2.1.20 | kb|g.234891.CDS.138 and kb|g.234891.CDS.137 | -
L-Serine hydro-lyase (adding indoleglycerol-phosphate) | Indoleglycerol phosphate + L-Serine → H2O + Glyceraldehyde3-phosphate + L-Tryptophan | cytoplasm | 4.2.1.20 | kb|g.234891.CDS.138 and kb|g.234891.CDS.137 | -
N-(5-Phospho-D-ribosyl)anthranilate:pyrophosphate | PPi + N-5-phosphoribosyl-anthranilate → PRPP + Anthranilate | cytoplasm | 2.4.2.18 | kb|g.234891.CDS.557 | -